# De Novo Triacylglycerol Biosynthesis TG(16:1(9Z)/20:4(5Z,8Z,11Z,14Z)/18:3(9Z,12Z,15Z)) (PW137086)

Organism: Mus musculus
Category: Metabolic
Propagated by homology from PW022363

## Description
A triglyceride (TG, triacylglycerol, TAG, or triacylglyceride) is an ester derived from glycerol and three fatty acids. Triglycerides are the main constituents of body fat in humans and other animals, as well as vegetable fat. They are also present in the blood to enable the bidirectional transference of adipose fat and blood glucose from the liver, and are a major component of human skin oils. (Wikipedia) De novo biosynthesis of triglycerides is also known as the phosphatidic acid pathway, and it is mainly associated with the liver and adipose tissue. All membrane-localized enzymes are coloured dark green in the image. First, dihydroxyacetone phosphate (or glycerone phosphate) from glycolysis is used by the cytosolic enzyme glycerol-3-phosphate dehydrogenase [NAD(+)] to synthesize sn-glycerol 3-phosphate. Second, the mitochondrial outer membrane enzyme glycerol-3-phosphate acyltransferase esterifies an acyl-group to the sn-1 position of sn-glycerol 3-phosphate to form 1-acyl-sn-glycerol 3-phosphate (lysophosphatidic acid or LPA). The next three steps are localized to the endoplasmic reticulum membrane. The enzyme 1-acyl-sn-glycerol-3-phosphate acyltransferase converts LPA into phosphatidic acid (1,2-diacyl-sn-glycerol 3-phosphate) by esterifying an acyl-group to the sn-2 position of the glycerol backbone. Next, magnesium-dependent phosphatidate phosphatase catalyzes the conversion of phosphatidic acid into diacylglycerol. Last, the enzyme diacylglycerol O-acyltransferase synthesizes triacylglycerol from diacylglycerol and a fatty acyl-CoA.

## Proteins
Glycerol-3-phosphate dehydrogenase [NAD(+)], cytoplasmic (Gpd1, P13707); Glycerol-3-phosphate dehydrogenase [NAD(+)], cytoplasmic (Gpd1, Q5DTS5); Glycerol-3-phosphate acyltransferase; 1-acyl-sn-glycerol-3-phosphate acyltransferase

## Genes in the diagram
Gpam, Agpat1, Lpin1, Dgat1

## Metabolites
Arachidonyl-CoA; Coenzyme A; DG(16:1(9Z)/20:4(5Z,8Z,11Z,14Z)/0:0); Dihydroxyacetone phosphate; Glycerol 3-phosphate; Hydrogen Ion; LysoPA(16:1(9Z)/0:0); NAD; NADH; PA(16:1(9Z)/20:4(5Z,8Z,11Z,14Z)); Palmitoleyl-CoA; Phosphate; TG(16:1(9Z)/20:4(5Z,8Z,11Z,14Z)/18:3(9Z,12Z,15Z)); Water; α-Linolenoyl-CoA

## Reactions among these elements
1. Dihydroxyacetone phosphate + NADH => Glycerol 3-phosphate + NAD; catalyst: Glycerol-3-phosphate dehydrogenase [NAD(+)], cytoplasmic (Gpd1)
2. Palmitoleyl-CoA + Glycerol 3-phosphate => Coenzyme A + LysoPA(16:1(9Z)/0:0); catalyst: Glycerol-3-phosphate acyltransferase (Gpam), glycerol-3-phosphate acyltransferase
3. LysoPA(16:1(9Z)/0:0) + Arachidonyl-CoA => Coenzyme A + PA(16:1(9Z)/20:4(5Z,8Z,11Z,14Z)); catalyst: 1-Acyl-sn-glycerol-3-phosphate acyltransferase (Agpat2)
4. PA(16:1(9Z)/20:4(5Z,8Z,11Z,14Z)) + Water => DG(16:1(9Z)/20:4(5Z,8Z,11Z,14Z)/0:0) + Phosphate; catalyst: Phosphatidate phosphatase (Lpin1)
5. DG(16:1(9Z)/20:4(5Z,8Z,11Z,14Z)/0:0) + α-Linolenoyl-CoA => TG(16:1(9Z)/20:4(5Z,8Z,11Z,14Z)/18:3(9Z,12Z,15Z)) + Coenzyme A; catalyst: Diacylglycerol O-acyltransferase